Cysteine Metabolism in Mycobacterium tuberculosis H37Rv
Subsystem of ecMycoModel_max (Blanka-Izso/GECKO), a genome-scale metabolic model of Mycobacterium tuberculosis H37Rv. It holds 8 reactions and 7 genes.
The model file names no subsystems; reactions are grouped by the subsystem or pathway that their identifiers have in BiGG, VMH, KEGG or MetaCyc, so a group may be only a fragment of its pathway.

1. Adenylyl-sulfate kinase, EC 2.7.1.25
   Adenosine 5'-phosphosulfate + ATP + 0.069279 prot_Rv1286 → ADP + H+ + 3'-Phosphoadenylyl sulfate  (cytosol)
   Genes: Rv1286

2. Phosphoadenylyl-sulfate reductase (thioredoxin), EC 1.8.4.8
   3'-Phosphoadenylyl sulfate + Reduced thioredoxin + 22.738 prot_Rv2392 → 2 H+ + Adenosine 3',5'-bisphosphate + Sulfite + Oxidized thioredoxin  (cytosol)
   Genes: cysH

3. 3',5'-bisphosphate nucleotidase, EC 3.1.3.7, 3.1.3.97
   H2O + Adenosine 3',5'-bisphosphate + 1.46327 prot_Rv2131c → AMP + Phosphate  (cytosol)
   Genes: cysQ

4. Phosphoadenylyl-sulfate reductase (thioredoxin) (reversible), EC 1.8.4.8
   2 H+ + Adenosine 3',5'-bisphosphate + Sulfite + Oxidized thioredoxin + 2.17635 prot_Rv2392 → 3'-Phosphoadenylyl sulfate + Reduced thioredoxin  (cytosol)
   Genes: cysH

5. Alanyl aminopeptidase (cys-gly), EC 3.4.11.2, 3.4.13.18, 3.4.11.23, 3.4.11.1, 3.4.13.-
   Cys Gly + H2O + 0.000759122 prot_Rv2467 → L-Cysteine + Glycine  (cytosol)
   Genes: pepN

6. Serine O-acetyltransferase, EC 2.3.1.30
   Acetyl-CoA + L-Serine + 0.0330139 prot_Rv2335 → O-Acetyl-L-serine + CoA  (cytosol)
   Genes: cysE

7. Cysteine synthase, EC 2.5.1.47, 2.5.1.65
   O-Acetyl-L-serine + Hydrogen sulfide + 0.0124627 prot_Rv2334 → Acetate + L-Cysteine + H+  (cytosol)
   Genes: cysK1

8. Cysteine synthase, EC 2.5.1.47, 2.5.1.65
   O-Acetyl-L-serine + Hydrogen sulfide + 0.0131039 prot_Rv1336 → Acetate + L-Cysteine + H+  (cytosol)
   Genes: cysM

Genes: Rv1286, pepN, cysQ, cysK1, cysM, cysH, cysE